A KEGG organism pathway
Organism: Lactobacillus helveticus DPC 4571 (Prokaryotes > Bacteria > Bacilli > Lactobacillus)
Projected from a reference pathway through KEGG orthologs, so not all of it need apply to this organism.

[Reactions]
  Acetyl-CoA => Acetoacetyl-CoA. 2 Acetyl-CoA <=> CoA + Acetoacetyl-CoA (R00238, EC 2.3.1.9). Catalysed by acetyl-CoA C-acetyltransferase: lhv_0661.
  L-Glutamate => L-Glutamine. ATP + L-Glutamate + Ammonia <=> ADP + Orthophosphate + L-Glutamine (R00253, EC 6.3.1.2). Catalysed by glutamine synthetase: lhv_1558.
  D-Glycerate => 2-Phospho-D-glycerate. D-Glycerate + ATP <=> 2-Phospho-D-glycerate + ADP (R08572, EC 2.7.1.165). Catalysed by glycerate 2-kinase: lhv_0764.

The pathway described above: Glyoxylate and dicarboxylate metabolism - Lactobacillus helveticus DPC 4571
KEGG pathway lhe00630
Class: Metabolism > Carbohydrate metabolism
